De Novo Triacylglycerol Biosynthesis TG(14:1(9Z)/18:0/18:4(6Z,9Z,12Z,15Z)) (SMP0095844, PW096867)

Organism: Drosophila melanogaster
Category: Metabolite Pathway / Metabolic

Description:
A triglyceride (TG, triacylglycerol, TAG, or triacylglyceride) is an ester derived from glycerol and three fatty acids. Triglycerides are the main constituents of body fat in humans and other animals, as well as vegetable fat (Wikipedia). De novo biosynthesis of triglycerides is also known as the phosphatidic acid pathway. All membrane-localized enzymes are coloured dark green in the image. First, dihydroxyacetone phosphate (or glycerone phosphate) from glycolysis is used by the cytoplasmic enzyme glycerol-3-phosphate dehydrogenase [NAD(+)] to synthesize sn-glycerol 3-phosphate. Second, the mitochondrial outer membrane enzyme glycerol-3-phosphate acyltransferase esterifies an acyl-group to the sn-1 position of sn-glycerol 3-phosphate to form 1-acyl-sn-glycerol 3-phosphate (lysophosphatidic acid or LPA). The next three steps are localized to the endoplasmic reticulum membrane. The enzyme 1-acyl-sn-glycerol-3-phosphate acyltransferase converts LPA into phosphatidic acid (1,2-diacyl-sn-glycerol 3-phosphate) by esterifying an acyl-group to the sn-2 position of the glycerol backbone. Next, phosphatidate phosphatase catalyzes the conversion of phosphatidic acid into diacylglycerol. Last, the enzyme diacylglycerol O-acyltransferase synthesizes triacylglycerol from diacylglycerol and a fatty acyl-CoA.

Reactions:
1. NADH + Dihydroxyacetone phosphate + Hydrogen Ion => NAD + Glycerol 3-phosphate; enzyme: Glycerol-3-phosphate dehydrogenase [NAD(+)], cytoplasmic (Gpdh)
2. Myristoleoyl-CoA + Glycerol 3-phosphate => Coenzyme A + LPA(14:1(9Z)/0:0); enzyme: BcDNA.GH07066 (mino)
3. Transport: LPA(14:1(9Z)/0:0) [Mitochondrial Outer Membrane] => LPA(14:1(9Z)/0:0) [Endoplasmic Reticulum Membrane]
4. Stearoyl-CoA + LPA(14:1(9Z)/0:0) => Coenzyme A + PA(14:1(9Z)/18:0); enzyme: 1-acyl-sn-glycerol-3-phosphate acyltransferase (Agpat1)
5. Water + PA(14:1(9Z)/18:0) => DG(14:1(9Z)/18:0/0:0) + Phosphate; enzyme: Phosphatidate phosphatase (wun)
6. DG(14:1(9Z)/18:0/0:0) + Stearidonoyl-CoA => Coenzyme A + TG(14:1(9Z)/18:0/18:4(6Z,9Z,12Z,15Z)); enzyme: O-acyltransferase (CG8112)

Linked pathways:
Glycolysis via Dihydroxyacetone phosphate

Proteins:
Putative phosphatidate phosphatase (wun, Q9V576); BcDNA.GH07066 (mino, Q9Y137); O-acyltransferase (CG8112, Q8MYW9); 1-acyl-sn-glycerol-3-phosphate acyltransferase (Agpat1, Q9VYJ4); Glycerol-3-phosphate dehydrogenase [NAD(+)], cytoplasmic (Gpdh, Q9VML0)

Metabolites:
Coenzyme A; DG(14:1(9Z)/18:0/0:0); Dihydroxyacetone phosphate; Glycerol 3-phosphate; Hydrogen Ion; LPA(14:1(9Z)/0:0); Myristoleoyl-CoA; NAD; NADH; PA(14:1(9Z)/18:0); Phosphate; Stearidonoyl-CoA; Stearoyl-CoA; TG(14:1(9Z)/18:0/18:4(6Z,9Z,12Z,15Z)); Water

References:
PMID 8944226, PMID 21676256, PMID 21985965, PMID 10731132, PMID 12537568, PMID 12537572, PMID 8985246